AGORA2 Pseudomonas fluorescens Q8r1 96: Beta-alanine metabolism
Organism: Pseudomonas fluorescens Q8r1 96
5 reactions and 19 genes.
Reactions are grouped by the subsystem they have in other AGORA2 strains.

- 4-Aminobutanal + Water + Nicotinamide adenine dinucleotide => 4-Aminobutanoate + 2 proton + Nicotinamide adenine dinucleotide - reduced in the cytoplasm. Aminobutyraldehyde Dehydrogenase (EC 1.2.1.-, 1.2.1.19, 1.2.1.3), encoded by PFLQ8_RS16875 or PFLQ8_RS15220 or PFLQ8_RS14650 or PFLQ8_RS03435 or PFLQ8_RS13220 or PFLQ8_RS16735 or PFLQ8_RS14935 or PFLQ8_RS06000 or PFLQ8_RS17615 or PFLQ8_RS16710 or PFLQ8_RS00720 or PFLQ8_RS01585 or PFLQ8_RS03495 or PFLQ8_RS13350 or PFLQ8_RS23115 or PFLQ8_RS23090. Rhea 19108; KEGG R02549; MetaNetX MNXR95191.
- 4-Aminobutanal + Water + Nicotinamide adenine dinucleotide phosphate <=> 4-Aminobutanoate + 2 proton + Nicotinamide adenine dinucleotide phosphate - reduced in the cytoplasm. 4-Aminobutyraldehyde:nad[c]+ oxidoreductase (EC 1.2.1.3), encoded by PFLQ8_RS16735 or PFLQ8_RS13220 or PFLQ8_RS14650 or PFLQ8_RS15220 or PFLQ8_RS03435 or PFLQ8_RS16875 or PFLQ8_RS01585 or PFLQ8_RS03495 or PFLQ8_RS13350 or PFLQ8_RS00720 or PFLQ8_RS16710 or PFLQ8_RS14935 or PFLQ8_RS06000 or PFLQ8_RS17615. MetaNetX MNXR14923.
- L-aspartate + proton => beta-alanine + Carbon dioxide in the cytoplasm. Aspartate 1-Decarboxylase (EC 4.1.1.11, 4.1.1.15), encoded by 1038923.3.4887.peg. Rhea 19500; KEGG R00489; MetaNetX MNXR96077.
- beta-alanine + Pyruvate <=> L-alanine + 3-oxopropanoate in the cytoplasm. B-alanine-pyruvate aminotransferase (EC 2.6.1.18), encoded by PFLQ8_RS01295 or PFLQ8_RS24665. MetaNetX MNXR738.
- beta-Aminopropion aldehyde + Water + Nicotinamide adenine dinucleotide => beta-alanine + 2 proton + Nicotinamide adenine dinucleotide - reduced in the cytoplasm. Beta-Aminopropion Aldehyde:NAD+ Oxidoreductase, encoded by PFLQ8_RS16875 or PFLQ8_RS03435 or PFLQ8_RS15220 or PFLQ8_RS14650 or PFLQ8_RS13220 or PFLQ8_RS16735 or PFLQ8_RS17615 or PFLQ8_RS06000 or PFLQ8_RS14935 or PFLQ8_RS16710 or PFLQ8_RS00720 or PFLQ8_RS13350 or PFLQ8_RS01585 or PFLQ8_RS03495. MetaNetX MNXR95891.

Genes: PFLQ8_RS16875, PFLQ8_RS15220, PFLQ8_RS14650, PFLQ8_RS03435, PFLQ8_RS13220, PFLQ8_RS16735, PFLQ8_RS14935, PFLQ8_RS06000, PFLQ8_RS17615, PFLQ8_RS16710, PFLQ8_RS00720, PFLQ8_RS01585, PFLQ8_RS03495, PFLQ8_RS13350, PFLQ8_RS23115, PFLQ8_RS23090, PFLQ8_RS01295, PFLQ8_RS24665, 1038923.3.4887.peg